Path2Models BMID000000141013: Glycosaminoglycan degradation
Organism: Yersinia pestis bv. Antiqua (strain Antiqua)
2 reactions and 1 gene.
The model assigns no subsystems; reactions are grouped by the KEGG pathway of their KEGG reaction, so a group may be only a fragment of its pathway. Arrows are two-way because the pipeline did not curate directions.

reaction | equation | compartment | EC | gene rule | PMID
R07809_c | H2O + MNXM9280 ⇌ N-acetyl-D-galactosamine + MNXM9325 | intracellular | 3.2.1.52 | YPA_2464 | -
R07810_c | H2O + MNXM7904 ⇌ N-acetyl-D-galactosamine + MNXM9325 | intracellular | 3.2.1.52 | YPA_2464 | -